One subsystem of AGORA2 Escherichia coli 93 0055, a genome-scale metabolic model of Escherichia coli 93 0055, version 2.01: 15 reactions and 21 genes.

1. Erythrose 4-phosphate dehydrogenase, EC 1.2.1.72
   D-Erythrose 4-phosphate + Water + Nicotinamide adenine dinucleotide <=> 4-Phospho-D-erythronate + 2 proton + Nicotinamide adenine dinucleotide - reduced  (cytosol)
   Genes: (BE32_RS16440 or BE32_RS14055) or (BE32_RS08170 or WP_000218480.1)
   MetaNetX MNXR1822

2. Erythronate 4-phosphate (4per) dehydrogenase, EC 1.1.1.290
   4-Phospho-D-erythronate + Nicotinamide adenine dinucleotide <=> proton + Nicotinamide adenine dinucleotide - reduced + 2-Oxo-3-hydroxy-4-phosphobutanoate  (cytosol)
   Genes: 1005403.3.2976_3.peg
   MetaNetX MNXR4160

3. O-Phospho-4-hydroxy-L-threonine:2-oxoglutarate aminotransferase, EC 2.6.1.52
   L-glutamate + 2-Oxo-3-hydroxy-4-phosphobutanoate <=> 2-Oxoglutarate + O-Phospho-4-hydroxy-L-threonine  (cytosol)
   Genes: 1005403.3.1022.peg
   MetaNetX MNXR32039

4. 4-Hydroxy-L-threonine synthase, EC 4.2.3.1
   Water + O-Phospho-4-hydroxy-L-threonine => 4-Hydroxy-L-threonine + hydrogenphosphate  (cytosol)
   Genes: BE32_RS00730 or WP_000781063.1
   MetaNetX MNXR239

5. NAD-dependent threonine 4-phosphate dehydrogenase, EC 1.1.1.262
   Nicotinamide adenine dinucleotide + O-Phospho-4-hydroxy-L-threonine <=> 2-Amino-3-oxo-4-phosphonooxybutyrate + proton + Nicotinamide adenine dinucleotide - reduced  (cytosol)
   Genes: 1005403.3.41_6.peg
   MetaNetX MNXR85368

6. 4-hydroxythreonine-4-phosphate dehydrogenase, EC 1.1.1.262
   2-Amino-3-oxo-4-phosphonooxybutyrate + proton => 3-Amino-2-oxopropyl phosphate + Carbon dioxide  (cytosol)
   Genes: WP_000241259.1 or BE32_RS24970
   MetaNetX MNXR85587

7. pyridoxine 5-phosphate synthase, EC 2.6.99.2
   3-Amino-2-oxopropyl phosphate + 1-deoxy-D-xylulose 5-phosphate => 2 Water + proton + Pyridoxine 5-phosphate + hydrogenphosphate  (cytosol)
   Genes: 1005403.3.3220.peg
   MetaNetX MNXR8716

8. Pyridoxine 5-Phosphate Oxidase, EC 1.4.3.5
   O2 + Pyridoxine 5-phosphate => Hydrogen peroxide + Pyridoxal 5-phosphate  (cytosol)
   Genes: 1005403.3.2169.peg
   MetaNetX MNXR4138

9. Pyridoxal 5-Phosphate Phosphatase, EC 3.1.3.74
   Water + Pyridoxal 5-phosphate => hydrogenphosphate + Pyridoxal  (cytosol)
   Genes: 1005403.3.822_16.peg
   Rhea 20536; KEGG R00173; MetaNetX MNXR103368

10. Pyridoxal Kinase, EC 2.7.1.35
   ATP + Pyridoxal => ADP + proton + Pyridoxal 5-phosphate  (cytosol)
   Genes: 1005403.3.2167_11.peg or 1005403.3.3074_11.peg
   Rhea 10227; KEGG R00174; MetaNetX MNXR103361

11. pyridoxine 5-phosphate oxidase (anaerboic, EC 1.4.3.5
   Nicotinamide adenine dinucleotide + Pyridoxine 5-phosphate => proton + Nicotinamide adenine dinucleotide - reduced + Pyridoxal 5-phosphate  (cytosol)

12. 4-(phosphonooxy)threonine:NAD oxidoreductase
   Nicotinamide adenine dinucleotide + O-Phospho-4-hydroxy-L-threonine <=> 3-Amino-2-oxopropyl phosphate + Carbon dioxide + Nicotinamide adenine dinucleotide - reduced  (cytosol)
   Genes: WP_000241259.1 or BE32_RS24970

13. Pyridoxamine Kinase, EC 2.7.1.35
   ATP + Pyridoxamine => ADP + proton + Pyridoxamine 5-phosphate  (cytosol)
   Genes: (BE32_RS14775 or BE32_RS10570) or (BE32_RS00735 or WP_000241671.1)
   Rhea 25107; KEGG R02493; MetaNetX MNXR103357

14. Pyridoxamine 5-Phosphate Oxidase, EC 1.4.3.5
   Water + O2 + Pyridoxamine 5-phosphate => Hydrogen peroxide + Ammonium + Pyridoxal 5-phosphate  (cytosol)
   Genes: BE32_RS14765
   MetaNetX MNXR84084

15. Pyridoxine Kinase, EC 2.7.1.35
   ATP + Pyridoxine => ADP + proton + Pyridoxine 5-phosphate  (cytosol)
   Genes: (BE32_RS10570 or BE32_RS14775) or (WP_000241671.1 or BE32_RS00735)
   Rhea 25111; KEGG R01909; MetaNetX MNXR103362

Subsystem: Vitamin B6 metabolism